MetaCyc:phytyl diphosphate biosynthesis in Arabidopsis thaliana
Subsystem of Model Exported from COBRA Toolbox (emilpaulitz/PCM), a genome-scale metabolic model of Arabidopsis thaliana. It holds 3 reactions and 10 genes.

1. tetrahydrogeranylgeranyl-diphosphate:NADP+ oxidoreductase, EC 1.3.1.-
   NADPH + H+, proton + Dihydrogeranylgeranyl diphosphate => NADP+ + Tetrahydrogeranylgeranyl diphosphate  (chloroplast)
   Genes: POR C or AT1G15710 or MOD1 or AT4G13010 or AOR or AT1G74470 or PORB or PYD1 or PORA or PCB2
   Note: Imported from aragem model, gpr from Uniprot

2. phytyl-diphosphate:NADP+ oxidoreductase, EC 1.3.1.-
   NADPH + Tetrahydrogeranylgeranyl diphosphate => NADP+ + 2 H+, proton + [PR010401] Phytyl_diphosphate  (chloroplast)
   Genes: POR C or AT1G15710 or MOD1 or AT4G13010 or AOR or AT1G74470 or PORB or PYD1 or PORA or PCB2
   Note: Imported from aragem model, gpr from Uniprot

3. dihydrogeranylgeranyl-diphosphate:NADP+ oxidoreductase, EC 1.3.1.-
   NADPH + 4 H+, proton + Geranylgeranyl_diphosphate => NADP+ + Dihydrogeranylgeranyl diphosphate  (chloroplast)
   Genes: POR C or AT1G15710 or MOD1 or AT4G13010 or AOR or AT1G74470 or PORB or PYD1 or PORA or PCB2
   Note: Imported from aragem model, gpr from Uniprot